One subsystem of Model Exported from COBRA Toolbox (emilpaulitz/PCM), a genome-scale metabolic model of an organism or community that the file does not name: 9 reactions and 4 genes.

reaction | equation | compartment | EC | gene rule | PMID
5-O-(1-Carboxyvinyl)-3-phosphoshikimate phosphate-lyase (chorismate-forming) | 5-Enolpyruvyl-shikimate-3-phosphate -> Orthophosphate + Chorismate | chloroplast | 4.2.3.5 | ATN13_1G44150 | -
shikimate:NADP+ 3-oxidoreductase | NADPH + H+, proton + 3-Dehydroshikimate -> NADP+ + Shikimate | chloroplast | 1.1.1.25, 1.1.1.282 | ATN13_3G15550 | -
SA kinase | Adenosine 5-triphosphate + Shikimate -> Adenosine 5-diphosphate + H+, proton + Shikimate 3-phosphate | chloroplast | 2.7.1.71 | - | -
phosphoenolpyruvate:3-phosphoshikimate 5-O-(1-carboxyvinyl)-transferase | Phosphoenolpyruvate + Shikimate 3-phosphate -> Orthophosphate + 5-Enolpyruvyl-shikimate-3-phosphate | chloroplast | 2.5.1.19 | ATN13_1G44140 | -
phosphoenolpyruvate:3-phosphoshikimate 5-O-(1-carboxyvinyl)-transferase (reversible) | Orthophosphate + 5-Enolpyruvyl-shikimate-3-phosphate -> Phosphoenolpyruvate + Shikimate 3-phosphate | chloroplast | 2.5.1.19 | ATN13_1G44140 | -
phosphoenolpyruvate:3-phosphoshikimate 5-O-(1-carboxyvinyl)-transferase | Phosphoenolpyruvate + Shikimate 3-phosphate -> Orthophosphate + 5-Enolpyruvyl-shikimate-3-phosphate | chloroplast | 2.5.1.19 | ATN13_2G44410 | -
phosphoenolpyruvate:3-phosphoshikimate 5-O-(1-carboxyvinyl)-transferase (reversible) | Orthophosphate + 5-Enolpyruvyl-shikimate-3-phosphate -> Phosphoenolpyruvate + Shikimate 3-phosphate | chloroplast | 2.5.1.19 | ATN13_2G44410 | -
3-dehydroquinate hydro-lyase | 3-Dehydroquinate -> H2O, water + 3-Dehydroshikimate | chloroplast | 4.2.1.10 | ATN13_3G15550 | -
3-dehydroquinate hydro-lyase (reversible) | H2O, water + 3-Dehydroshikimate -> 3-Dehydroquinate | chloroplast | 4.2.1.10 | ATN13_3G15550 | -

Subsystem: MetaCyc:chorismate biosynthesis from 3-dehydroquinate